Fatty acid biosynthesis in Bacteroides stercoris
Subsystem of 46506.0 (lanl/friendlyNets), a genome-scale metabolic model of Bacteroides stercoris. It holds 36 reactions and 16 genes.
The model file names no subsystems; reactions are grouped by the subsystem or pathway that their identifiers have in BiGG, VMH, KEGG or MetaCyc, so a group may be only a fragment of its pathway.

reaction | equation | compartment | EC | gene rule | PMID
(3R)-3-Hydroxybutanoyl-[acyl-carrier-protein] hydro-lyase | (R)-3-Hydroxyoctanoyl-[acyl-carrier protein] <=> (2E)-Octenoyl-[acp] + H2O | cytosol | 2.3.1.85, 2.3.1.86, 4.2.1.58 | UBE40986.1 | -
Octanoyl-[acyl-carrier protein]:malonyl-CoA C-acyltransferase(decarboxylating, oxoacyl- and enoyl-reducing) | NADH + H+ + (2E)-Octenoyl-[acp] => NAD + Octanoyl-ACP | cytosol | 1.3.1.9, 2.3.1.86 | UBE42734.1 | -
fatty-acyl-ACP hydrolase | Octanoyl-ACP + H2O => octanoate + H+ + ACP | cytosol | 3.1.2.-, 3.1.2.14 | UBE42647.1 | -
[Acyl-carrier-protein] acetyltransferase | hexadecanoyl-acp + CoA + H+ <=> Palmitoyl-CoA + ACP | cytosol | - | UBE41786.1 | -
Malonyl-CoA:[acyl-carrier-protein] S-malonyltransferase | Malonyl-CoA + H+ + ACP <=> CoA + Malonyl-acyl-carrierprotein- | cytosol | 2.3.1.39, 2.3.1.85, 2.3.1.86 | UBE40405.1 or UBE41786.1 | -
butyryl-[acyl-carrier protein]:malonyl-[acyl-carrier-protein] C-acyltransferase (decarboxylating) | Butyryl-ACP + Malonyl-acyl-carrierprotein- => 3-Oxohexanoyl-[acp] + CO2 + ACP | cytosol | 2.3.1.179, 2.3.1.180, 2.3.1.41 | UBE40404.1 | -
(3R)-3-Hydroxyhexanoyl-[acyl-carrier-protein]:NADP+ oxidoreductase | D-3-Hydroxyhexanoyl-[acp] + NADP <=> NADPH + 3-Oxohexanoyl-[acp] | cytosol | 1.1.1.100, 2.3.1.85, 2.3.1.86 | UBE41761.1 or UBE40001.1 | -
acetyl-CoA:[acyl-carrier-protein] S-acetyltransferase | Acetyl-CoA + ACP <=> CoA + Acetyl-ACP | cytosol | 2.3.1.179, 2.3.1.180, 2.3.1.38 | UBE40405.1 | -
Acyl-[acyl-carrier-protein]:malonyl-[acyl-carrier-protein] C-acyltransferase (decarboxylating) | Acetyl-ACP + Malonyl-acyl-carrierprotein- => CO2 + Acetoacetyl-ACP + ACP | cytosol | 2.3.1.179, 2.3.1.180, 2.3.1.41 | UBE40404.1 | -
(3R)-3-Hydroxybutanoyl-[acyl-carrier protein]:NADP+ oxidoreductase | NADP + (R)-3-Hydroxybutanoyl-[acyl-carrier protein] <=> NADPH + Acetoacetyl-ACP | cytosol | 1.1.1.100, 2.3.1.85, 2.3.1.86 | UBE41761.1 or UBE40001.1 | -
hexanoyl-[acyl-carrier protein]:malonyl-[acyl-carrier-protein] C-acyltransferase (decarboxylating) | Hexanoyl-ACP + H+ + Malonyl-acyl-carrierprotein- => 3-oxooctanoyl-acp + CO2 + ACP | cytosol | 2.3.1.179, 2.3.1.180, 2.3.1.41 | UBE40404.1 | -
(3R)-3-Hydroxyoctanoyl-[acyl-carrier-protein]:NADP+ oxidoreductase | NADP + (R)-3-Hydroxyoctanoyl-[acyl-carrier protein] <=> NADPH + H+ + 3-oxooctanoyl-acp | cytosol | 1.1.1.100, 2.3.1.85, 2.3.1.86 | UBE41761.1 or UBE40001.1 | -
FabH | Acetyl-CoA + Malonyl-acyl-carrierprotein- => Acetoacetyl-ACP + CoA + CO2 | cytosol | 2.3.1.180 | UBE40662.1 | -
Decanoyl-[acyl-carrier protein]:malonyl-[acyl-carrier-protein] C-acyltransferase (decarboxylating) | Decanoyl-ACP + Malonyl-acyl-carrierprotein- => 3-oxododecanoyl-acp + CO2 + ACP | cytosol | 2.3.1.179, 2.3.1.180, 2.3.1.41 | UBE40404.1 | -
(3R)-3-Hydroxydodecanoyl-[acyl-carrier-protein]:NADP+ oxidoreductase | D-3-Hydroxydodecanoyl-[acp] + NADP <=> NADPH + 3-oxododecanoyl-acp | cytosol | 1.1.1.100, 2.3.1.85, 2.3.1.86 | UBE41761.1 or UBE40001.1 | -
dodecanoyl-[acyl-carrier-protein]:malonyl-[acyl-carrier-protein] C-acyltransferase (decarboxylating) | Dodecanoyl-ACP + Malonyl-acyl-carrierprotein- => 3-oxotetradecanoyl-acp + CO2 + ACP | cytosol | 2.3.1.179, 2.3.1.180, 2.3.1.41 | UBE40404.1 | -
(3R)-3-Hydroxytetradecanoyl-[acyl-carrier-protein]:NADP+ oxidoreductase | NADP + HMA <=> NADPH + 3-oxotetradecanoyl-acp | cytosol | 1.1.1.100, 2.3.1.85, 2.3.1.86 | UBE41761.1 or UBE40001.1 | -
Tetradecanoyl-[acyl-carrier protein]:malonyl-[acyl-carrier-protein] C-acyltransferase (decarboxylating) | Myristoyl-ACP + Malonyl-acyl-carrierprotein- => CO2 + 3-oxohexadecanoyl-acp + ACP | cytosol | 2.3.1.179, 2.3.1.180, 2.3.1.41 | UBE40404.1 | -
(3R)-3-Hydroxypalmitoyl-[acyl-carrier-protein]:NADP+ oxidoreductase | R-3-hydroxypalmitoyl-acyl-carrierprotein- + NADP <=> 3-oxohexadecanoyl-acp + NADPH | cytosol | 1.1.1.100, 2.3.1.85, 2.3.1.86 | UBE41761.1 or UBE40001.1 | -
Octanoyl-[acyl-carrier protein]:malonyl-[acyl-carrier-protein] C-acyltransferase (decarboxylating) | Octanoyl-ACP + Malonyl-acyl-carrierprotein- => CO2 + 3-oxodecanoyl-acp + ACP | cytosol | 2.3.1.179, 2.3.1.180, 2.3.1.41 | UBE40404.1 | -
(3R)-3-Hydroxydecanoyl-[acyl-carrier-protein]:NADP+ oxidoreductase | (R)-3-Hydroxydecanoyl-[acyl-carrier protein] + NADP <=> 3-oxodecanoyl-acp + NADPH + H+ | cytosol | 1.1.1.100, 2.3.1.85, 2.3.1.86 | UBE41761.1 or UBE40001.1 | -
(3R)-3-Hydroxybutanoyl-[acyl-carrier-protein] hydro-lyase | (R)-3-Hydroxybutanoyl-[acyl-carrier protein] <=> But-2-enoyl-[acyl-carrier protein] + H2O | cytosol | 4.2.1.58 | UBE40986.1 | -
Butyryl-[acyl-carrier protein]:malonyl-CoA C-acyltransferase(decarboxylating, oxoacyl- and enoyl-reducing) | NADH + 2 H+ + But-2-enoyl-[acyl-carrier protein] => NAD + Butyryl-ACP | cytosol | 1.3.1.9, 2.3.1.86 | UBE42734.1 | -
Decanoyl-[acyl-carrier protein]:malonyl-CoA C-acyltransferase(decarboxylating, oxoacyl- and enoyl-reducing) | (2E)-Decenoyl-[acp] + NADH + 2 H+ => NAD + Decanoyl-ACP | cytosol | 1.3.1.9, 2.3.1.86 | UBE42734.1 | -
fatty-acyl-ACP hydrolase | H2O + Decanoyl-ACP => Decanoate + H+ + ACP | cytosol | 3.1.2.-, 3.1.2.14 | UBE42647.1 | -
(3R)-3-Hydroxybutanoyl-[acyl-carrier-protein] hydro-lyase | D-3-Hydroxyhexanoyl-[acp] <=> (2E)-Hexenoyl-[acp] + H2O | cytosol | 2.3.1.85, 2.3.1.86, 4.2.1.58 | UBE40986.1 | -
Hexanoyl-[acyl-carrier protein]:malonyl-CoA C-acyltransferase(decarboxylating, oxoacyl- and enoyl-reducing) | NADH + H+ + (2E)-Hexenoyl-[acp] => NAD + Hexanoyl-ACP | cytosol | 1.3.1.9, 2.3.1.86 | UBE42734.1 | -
(3R)-3-Hydroxybutanoyl-[acyl-carrier-protein] hydro-lyase | D-3-Hydroxydodecanoyl-[acp] <=> H2O + (2E)-Dodecenoyl-[acp] | cytosol | 2.3.1.85, 2.3.1.86, 4.2.1.58 | UBE40986.1 | -
Dodecanoyl-[acyl-carrier protein]:malonyl-CoA C-acyltransferase(decarboxylating, oxoacyl- and enoyl-reducing) | (2E)-Dodecenoyl-[acp] + NADH + 2 H+ => Dodecanoyl-ACP + NAD | cytosol | 1.3.1.9, 2.3.1.86 | UBE42734.1 | -
Dodecanoyl-[acyl-carrier-protein] hydrolase | H2O + Dodecanoyl-ACP => ddca + H+ + ACP | cytosol | 3.1.2.14, 3.1.2.21 | UBE42647.1 | -
Acetyl-CoA:carbon-dioxide ligase (ADP-forming) | ATP + Acetyl-CoA + H2CO3 => ADP + Phosphate + H+ + Malonyl-CoA | cytosol | 6.4.1.2 | UBE41575.1 or UBE42339.1 | -
Tetradecanoyl-[acyl-carrier protein]:malonyl-CoA C-acyltransferase(decarboxylating, oxoacyl- and enoyl-reducing) | (2E)-Tetradecenoyl-[acp] + NADH + 2 H+ => NAD + Myristoyl-ACP | cytosol | 1.3.1.9, 2.3.1.86 | UBE42734.1 | -
(3R)-3-Hydroxypalmitoyl-[acyl-carrier-protein] hydro-lyase | R-3-hydroxypalmitoyl-acyl-carrierprotein- <=> H2O + (2E)-Hexadecenoyl-[acp] | cytosol | 2.3.1.85, 2.3.1.86, 4.2.1.61 | UBE40986.1 | -
Hexadecanoyl-[acyl-carrier protein]:malonyl-CoA C-acyltransferase(decarboxylating, oxoacyl- and enoyl-reducing) | (2E)-Hexadecenoyl-[acp] + NADH + H+ => NAD + hexadecanoyl-acp | cytosol | 1.3.1.9, 2.3.1.86 | UBE42734.1 | -
Oleoyl-[acyl-carrier-protein] hydrolase | H2O + hexadecanoyl-acp => Palmitate + ACP | cytosol | 2.3.1.85, 3.1.2.14 | UBE42647.1 | -
Palmitate:CoA ligase (AMP-forming) | ATP + CoA + Palmitate => PPi + AMP + H+ + Palmitoyl-CoA | cytosol | 6.2.1.3 | UBE41470.1 or UBE42715.1 or UBE40478.1 or UBE41935.1 or UBE40180.1 | -